One subsystem of Path2Models BMID000000140807, a genome-scale metabolic model of Staphylococcus aureus (strain N315): 2 reactions and 2 genes.
The model assigns no subsystems; reactions are grouped by the KEGG pathway of their KEGG reaction, so a group may be only a fragment of its pathway. Arrows are two-way because the pipeline did not curate directions.

reaction | equation | compartment | EC | gene rule | PMID
acetaldehyde:NAD+ oxidoreductase (CoA-acetylating) | H(+) + NADH(2-) + acetyl-CoA(4-) <-> CoA + acetaldehyde + NAD(+) | intracellular | 1.2.1.10 | SA0143 | -
R03966 | (3E)-2-oxohex-3-enedioate <-> (3E)-2-oxohex-3-enedioate | intracellular | 5.3.2.-, 5.3.2.6 | SAS044 | -

Subsystem: Dioxin degradation